Cardiolipin Biosynthesis CL(12:0/i-12:0/14:0/16:0) (SMP0267045, PW268839)

Organism: Mus musculus
Category: Metabolite Pathway / Metabolic
Propagated by homology from PW194349

Summary:
Cardiolipin (CL) is an important component of the inner mitochondrial membrane where it constitutes about 20% of the total lipid composition. It is essential for the optimal function of numerous enzymes that are involved in mitochondrial energy metabolism (Wikipedia). Cardiolipin biosynthesis occurs mainly in the mitochondria, but there also exists an alternative synthesis route for CDP-diacylglycerol that takes place in the endoplasmic reticulum. This second route may supplement this pathway. All membrane-localized enzymes are coloured dark green in the image. First, dihydroxyacetone phosphate (or glycerone phosphate) from glycolysis is used by the cytosolic enzyme glycerol-3-phosphate dehydrogenase [NAD(+)] to synthesize sn-glycerol 3-phosphate. Second, the mitochondrial outer membrane enzyme glycerol-3-phosphate acyltransferase esterifies an acyl-group to the sn-1 position of sn-glycerol 3-phosphate to form 1-acyl-sn-glycerol 3-phosphate (lysophosphatidic acid or LPA). Third, the enzyme 1-acyl-sn-glycerol-3-phosphate acyltransferase converts LPA into phosphatidic acid (PA or 1,2-diacyl-sn-glycerol 3-phosphate) by esterifying an acyl-group to the sn-2 position of the glycerol backbone. PA is then transferred to the inner mitochondrial membrane to continue cardiolipin synthesis. Fourth, magnesium-dependent phosphatidate cytidylyltransferase catalyzes the conversion of PA into CDP-diacylglycerol. Fifth, CDP-diacylglycerol--glycerol-3-phosphate 3-phosphatidyltransferase synthesizes phosphatidylglycerophosphate (PGP). Sixth, phosphatidylglycerophosphatase and protein-tyrosine phosphatase dephosphorylates PGP to form phosphatidylglycerol (PG). Last, cardiolipin synthase catalyzes the synthesis of cardiolipin by transferring a phosphatidyl group from a second CDP-diacylglycerol to PG. It requires a divalent metal cation cofactor.

Reactions among these elements:
1. Dihydroxyacetone phosphate + NADH => Glycerol 3-phosphate + NAD; catalyst: Glycerol-3-phosphate dehydrogenase [NAD(+)], cytoplasmic (Gpd1)
2. Lauroyl-CoA + Glycerol 3-phosphate => Coenzyme A + LysoPA(12:0/0:0); catalyst: Glycerol-3-phosphate acyltransferase (Gpam), glycerol-3-phosphate acyltransferase

Proteins:
Glycerol-3-phosphate dehydrogenase [NAD(+)], cytoplasmic (Gpd1, P13707); Glycerol-3-phosphate dehydrogenase [NAD(+)], cytoplasmic (Gpd1, Q5DTS5); 1-Acyl-sn-glycerol-3-phosphate acyltransferase epsilon (Agpat5, Q9D1E8); 1-acyl-sn-glycerol-3-phosphate acyltransferase epsilon (Agpat5, Q8CGN6); Phosphatidate cytidylyltransferase 2 (Cds2, Q99L43); Phosphatidate cytidylyltransferase 2 (Cds2, Q6NSU1); CDP-diacylglycerol--glycerol-3-phosphate 3-phosphatidyltransferase, mitochondrial (Pgs1, Q8BHF7); CDP-diacylglycerol--glycerol-3-phosphate 3-phosphatidyltransferase, mitochondrial (Pgs1, Q8R4R7); Phosphatidylglycerophosphatase and protein-tyrosine phosphatase 1 (Ptpmt1, Q66GT5); Phosphatidylglycerophosphatase and protein-tyrosine phosphatase 1 (Ptpmt1, Q9D622); Glycerol-3-phosphate acyltransferase; Cardiolipin synthase

Genes in the diagram:
Gpam, Crls1

Metabolites:
CDP-DG(14:0/16:0); Coenzyme A; Cytidine monophosphate; Cytidine triphosphate; Dihydroxyacetone phosphate; Glycerol 3-phosphate; Hydrogen Ion; Isododecanoyl-CoA; Lauroyl-CoA; LysoPA(12:0/0:0); NAD; NADH; PG(16:0/16:0); Phosphate; Pyrophosphate; Water

References:
PMID 3027100, PMID 3755721, PMID 3015943, PMID 1721057, PMID 16682971, PMID 16141072